A KEGG organism pathway
Organism: Rhodopseudomonas sp. P2A-2r (Prokaryotes > Bacteria > Alphaproteobacteria > Rhodopseudomonas)
Projected from a reference pathway through KEGG orthologs, so not all of it need apply to this organism.
Only part of this genome's gene assignments is listed here. (part 1 of 2)

Reaction sequence 1
Step 1: Pyruvate <=> (S)-2-Acetolactate. (S)-2-Acetolactate + CO2 <=> 2 Pyruvate (R00226, EC 2.2.1.6). Catalysed by acetolactate synthase I/II/III large subunit: ONR75_23030, ONR75_28210; acetolactate synthase I/III small subunit: ilvN (ONR75_24380).
Step 2: (S)-2-Acetolactate <=> 3-Hydroxy-3-methyl-2-oxobutanoic acid (R05071, EC 1.1.1.86). Catalysed by ketol-acid reductoisomerase: ilvC (ONR75_24365).
Step 3: 3-Hydroxy-3-methyl-2-oxobutanoic acid <=> (R)-2,3-Dihydroxy-3-methylbutanoate. (R)-2,3-Dihydroxy-3-methylbutanoate + NADP+ <=> 3-Hydroxy-3-methyl-2-oxobutanoic acid + NADPH + H+ (R04440, EC 1.1.1.86). Catalysed by ketol-acid reductoisomerase: ilvC.
  Alternative to steps 2-3: (S)-2-Acetolactate => (R)-2,3-Dihydroxy-3-methylbutanoate. (R)-2,3-Dihydroxy-3-methylbutanoate + NADP+ <=> (S)-2-Acetolactate + NADPH + H+ (R04439, EC 1.1.1.86). Catalysed by ketol-acid reductoisomerase: ilvC.
Step 4: (R)-2,3-Dihydroxy-3-methylbutanoate <=> 3-Methyl-2-oxobutanoic acid. (R)-2,3-Dihydroxy-3-methylbutanoate <=> 3-Methyl-2-oxobutanoic acid + H2O (R04441, EC 4.2.1.9). Catalysed by dihydroxy-acid dehydratase: ilvD (ONR75_31935).
Step 5: 3-Methyl-2-oxobutanoic acid <=> L-Valine. L-Valine + 2-Oxoglutarate <=> 3-Methyl-2-oxobutanoic acid + L-Glutamate (R01214, EC 2.6.1.42). Catalysed by branched-chain amino acid aminotransferase: ONR75_26150.
Step 6: New starting compound: 2-Oxobutanoate <=> (S)-2-Aceto-2-hydroxybutanoate. Pyruvate + 2-Oxobutanoate <=> (S)-2-Aceto-2-hydroxybutanoate + CO2 (R08648, EC 2.2.1.6). Catalysed by acetolactate synthase I/II/III large subunit: ONR75_23030, ONR75_28210; acetolactate synthase I/III small subunit: ilvN.
Step 7: (S)-2-Aceto-2-hydroxybutanoate <=> (R)-3-Hydroxy-3-methyl-2-oxopentanoate (R05069, EC 1.1.1.86). Catalysed by ketol-acid reductoisomerase: ilvC.
Step 8: (R)-3-Hydroxy-3-methyl-2-oxopentanoate <=> (R)-2,3-Dihydroxy-3-methylpentanoate. (R)-2,3-Dihydroxy-3-methylpentanoate + NADP+ <=> (R)-3-Hydroxy-3-methyl-2-oxopentanoate + NADPH + H+ (R05068, EC 1.1.1.86). Catalysed by ketol-acid reductoisomerase: ilvC.
Step 9: (R)-2,3-Dihydroxy-3-methylpentanoate <=> (S)-3-Methyl-2-oxopentanoic acid. (R)-2,3-Dihydroxy-3-methylpentanoate <=> (S)-3-Methyl-2-oxopentanoic acid + H2O (R05070, EC 4.2.1.9). Catalysed by dihydroxy-acid dehydratase: ilvD.
Step 10: (S)-3-Methyl-2-oxopentanoic acid <=> L-Isoleucine. L-Isoleucine + 2-Oxoglutarate <=> (S)-3-Methyl-2-oxopentanoic acid + L-Glutamate (R02199, EC 2.6.1.42). Catalysed by branched-chain amino acid aminotransferase: ONR75_26150.

Reaction sequence 2
Step 1: Chorismate <=> Anthranilate. Chorismate + Ammonia <=> Anthranilate + Pyruvate + H2O (R00985, EC 4.1.3.27). Catalysed by anthranilate synthase: ONR75_29390. Alternatively: Chorismate + L-Glutamine <=> Anthranilate + Pyruvate + L-Glutamate (R00986, EC 4.1.3.27). Catalysed by anthranilate synthase: ONR75_29390.
Step 2: Anthranilate <=> N-(5-Phospho-D-ribosyl)anthranilate. N-(5-Phospho-D-ribosyl)anthranilate + Diphosphate <=> Anthranilate + 5-Phospho-alpha-D-ribose 1-diphosphate (R01073, EC 2.4.2.18). Catalysed by anthranilate phosphoribosyltransferase: trpD (ONR75_19545).
Step 3: N-(5-Phospho-D-ribosyl)anthranilate <=> 1-(2-Carboxyphenylamino)-1-deoxy-D-ribulose 5-phosphate (R03509, EC 5.3.1.24). Catalysed by phosphoribosylanthranilate isomerase: ONR75_00785.
Step 4: 1-(2-Carboxyphenylamino)-1-deoxy-D-ribulose 5-phosphate <=> Indoleglycerol phosphate. 1-(2-Carboxyphenylamino)-1-deoxy-D-ribulose 5-phosphate <=> Indoleglycerol phosphate + CO2 + H2O (R03508, EC 4.1.1.48). Catalysed by indole-3-glycerol phosphate synthase: trpC (ONR75_19550).
Step 5: Indoleglycerol phosphate <=> L-Tryptophan. L-Serine + Indoleglycerol phosphate <=> L-Tryptophan + D-Glyceraldehyde 3-phosphate + H2O (R02722, EC 4.2.1.20). Catalysed by tryptophan synthase alpha chain: trpA (ONR75_00775); tryptophan synthase beta chain: trpB (ONR75_00780).

Reaction sequence 3
Step 1: L-Serine <=> O-Acetyl-L-serine. L-Serine + Acetyl-CoA <=> O-Acetyl-L-serine + CoA (R00586, EC 2.3.1.30). Catalysed by serine O-acetyltransferase: cysE (ONR75_06335), cysE (ONR75_13345).
Step 2: O-Acetyl-L-serine + Hydrogen sulfide <=> L-Cysteine. O-Acetyl-L-serine + Hydrogen sulfide <=> L-Cysteine + Acetate (R00897, EC 2.5.1.47). Catalysed by cysteine synthase: ONR75_17415, cysK (ONR75_18930).

Reaction sequence 4 (genes listed for only part of it)
Step 1: D-Ribulose 1,5-bisphosphate <=> 2-Phosphoglycolate + 3-Phospho-D-glycerate. D-Ribulose 1,5-bisphosphate + Oxygen <=> 3-Phospho-D-glycerate + 2-Phosphoglycolate (R03140, EC 4.1.1.39). Catalysed by ribulose-bisphosphate carboxylase small chain: ONR75_07660.
Step 2: 2-Phosphoglycolate <=> Glycolate. 2-Phosphoglycolate + H2O <=> Glycolate + Orthophosphate (R01334, EC 3.1.3.18). Catalysed by phosphoglycolate phosphatase: ONR75_21245, ONR75_23500.
Step 3: Glycolate + Oxygen <=> Glyoxylate + Hydrogen peroxide (R00475, EC 1.1.3.15). Catalysed by glycolate dehydrogenase FAD-linked subunit: ONR75_26560; glycolate dehydrogenase FAD-binding subunit: ONR75_26555; glycolate dehydrogenase iron-sulfur subunit: glcF (ONR75_26550).
Step 4: Hydrogen peroxide <=> Oxygen. 2 Hydrogen peroxide <=> Oxygen + 2 H2O (R00009, EC 1.11.1.6). Catalysed by catalase: ONR75_28640.
Step 5: From the product of step 3: Glyoxylate + L-Glutamate <=> 2-Oxoglutarate + Glycine. Glycine + 2-Oxoglutarate <=> Glyoxylate + L-Glutamate (R00372, EC 2.6.1.44). Catalysed by alanine-glyoxylate transaminase / serine-glyoxylate transaminase / serine-pyruvate transaminase: ONR75_01750, ONR75_25375.
  Alternative to step 5: Glyoxylate => Glycine. L-Alanine + Glyoxylate <=> Pyruvate + Glycine (R00369, EC 2.6.1.44). Catalysed by alanine-glyoxylate transaminase / serine-glyoxylate transaminase / serine-pyruvate transaminase: ONR75_01750, ONR75_25375.
Step 6: Glycine <=> L-Serine. 5,10-Methylenetetrahydrofolate + Glycine + H2O <=> Tetrahydrofolate + L-Serine (R00945, EC 2.1.2.1). Catalysed by glycine hydroxymethyltransferase: ONR75_15530.
Step 7: L-Serine + Glyoxylate <=> Hydroxypyruvate + Glycine (R00588, EC 2.6.1.45). Catalysed by alanine-glyoxylate transaminase / serine-glyoxylate transaminase / serine-pyruvate transaminase: ONR75_01750, ONR75_25375.
Step 8: Hydroxypyruvate <=> D-Glycerate. D-Glycerate + NAD+ <=> Hydroxypyruvate + NADH + H+ (R01388, EC 1.1.1.26, 1.1.1.81). Catalysed by glyoxylate reductase: ONR75_00615; glyoxylate/hydroxypyruvate reductase: ONR75_12805. Alternatively: D-Glycerate + NADP+ <=> Hydroxypyruvate + NADPH + H+ (R01392, EC 1.1.1.79, 1.1.1.81). Catalysed by glyoxylate/hydroxypyruvate reductase: ONR75_12805.
Step 9: D-Glycerate <=> 3-Phospho-D-glycerate. Reaction R01514.
Step 10: From the product of step 7: Glycine <=> Ammonia. Glycine + Tetrahydrofolate + NAD+ <=> 5,10-Methylenetetrahydrofolate + Ammonia + CO2 + NADH + H+ (R01221, EC 1.4.1.27). Catalysed by glycine cleavage system P protein (glycine dehydrogenase): gcvP (ONR75_12615); dihydrolipoyl dehydrogenase: lpdA (ONR75_02480), lpdA (ONR75_19335); glycine cleavage system T protein (aminomethyltransferase): gcvT (ONR75_12625); glycine cleavage system H protein: gcvH (ONR75_12620).

Reaction sequence 5 (genes listed for only part of it)
Step 1: GTP <=> 2,5-Diamino-6-(5-phospho-D-ribosylamino)pyrimidin-4(3H)-one. GTP + 4 H2O <=> Formate + 2,5-Diamino-6-(5-phospho-D-ribosylamino)pyrimidin-4(3H)-one + 2 Orthophosphate (R00425, EC 3.5.4.25). Catalysed by 3,4-dihydroxy 2-butanone 4-phosphate synthase / GTP cyclohydrolase II: ribB (ONR75_08050).
Step 2: 2,5-Diamino-6-(5-phospho-D-ribosylamino)pyrimidin-4(3H)-one <=> 5-Amino-6-(5'-phosphoribosylamino)uracil. 2,5-Diamino-6-(5-phospho-D-ribosylamino)pyrimidin-4(3H)-one + H2O <=> 5-Amino-6-(5'-phosphoribosylamino)uracil + Ammonia (R03459, EC 3.5.4.26). Catalysed by diaminohydroxyphosphoribosylaminopyrimidine deaminase / 5-amino-6-(5-phosphoribosylamino)uracil reductase: ribD (ONR75_15540).
Step 3: 5-Amino-6-(5'-phosphoribosylamino)uracil <=> 5-Amino-6-(5'-phospho-D-ribitylamino)uracil. 5-Amino-6-(5'-phospho-D-ribitylamino)uracil + NADP+ <=> 5-Amino-6-(5'-phosphoribosylamino)uracil + NADPH + H+ (R03458, EC 1.1.1.193). Catalysed by diaminohydroxyphosphoribosylaminopyrimidine deaminase / 5-amino-6-(5-phosphoribosylamino)uracil reductase: ribD.
Step 4: 5-Amino-6-(5'-phospho-D-ribitylamino)uracil <=> 5-Amino-6-(1-D-ribitylamino)uracil. Reaction R07280.
Step 5: New starting compound: D-Ribulose 5-phosphate <=> L-3,4-Dihydroxybutan-2-one 4-phosphate. D-Ribulose 5-phosphate <=> L-3,4-Dihydroxybutan-2-one 4-phosphate + Formate (R07281, EC 4.1.99.12). Catalysed by 3,4-dihydroxy 2-butanone 4-phosphate synthase / GTP cyclohydrolase II: ribB.
Step 6: 5-Amino-6-(1-D-ribitylamino)uracil + L-3,4-Dihydroxybutan-2-one 4-phosphate <=> 6,7-Dimethyl-8-(D-ribityl)lumazine. 5-Amino-6-(1-D-ribitylamino)uracil + L-3,4-Dihydroxybutan-2-one 4-phosphate <=> 6,7-Dimethyl-8-(D-ribityl)lumazine + 2 H2O + Orthophosphate (R04457, EC 2.5.1.78). Catalysed by 6,7-dimethyl-8-ribityllumazine synthase: ribH (ONR75_15550), ONR75_26115, ONR75_28885.
Step 7: 6,7-Dimethyl-8-(D-ribityl)lumazine <=> Riboflavin. 2 6,7-Dimethyl-8-(D-ribityl)lumazine <=> Riboflavin + 5-Amino-6-(1-D-ribitylamino)uracil (R00066, EC 2.5.1.9). Catalysed by riboflavin synthase: ONR75_15545.
Step 8: Riboflavin <=> FMN. ATP + Riboflavin <=> ADP + FMN (R00549, EC 2.7.1.26). Catalysed by riboflavin kinase / FMN adenylyltransferase: ONR75_26275.
Step 9: FMN <=> FAD. ATP + FMN <=> Diphosphate + FAD (R00161, EC 2.7.7.2). Catalysed by riboflavin kinase / FMN adenylyltransferase: ONR75_26275.

Reaction sequence 6 (genes listed for only part of it)
Step 1: L-Glutamate <=> L-Glutamyl-tRNA(Glu). tRNA(Glu) + L-Glutamate + ATP <=> L-Glutamyl-tRNA(Glu) + Diphosphate + AMP (R05578, EC 6.1.1.17). Catalysed by glutamyl-tRNA synthetase: gltX (ONR75_19665).
Step 2: L-Glutamyl-tRNA(Glu) <=> (S)-4-Amino-5-oxopentanoate. Reaction R04109.
Step 3: (S)-4-Amino-5-oxopentanoate <=> 5-Aminolevulinate. Reaction R02272.
Step 4: 5-Aminolevulinate <=> Porphobilinogen. 2 5-Aminolevulinate <=> Porphobilinogen + 2 H2O (R00036, EC 4.2.1.24). Catalysed by porphobilinogen synthase: hemB (ONR75_15485).
Step 5: Porphobilinogen <=> Hydroxymethylbilane. 4 Porphobilinogen + H2O <=> Hydroxymethylbilane + 4 Ammonia (R00084, EC 2.5.1.61). Catalysed by hydroxymethylbilane synthase: hemC (ONR75_29845).
Step 6: Hydroxymethylbilane <=> Uroporphyrinogen III. Hydroxymethylbilane <=> Uroporphyrinogen III + H2O (R03165, EC 4.2.1.75). Catalysed by uroporphyrinogen-III synthase: ONR75_24680.
Step 7: Uroporphyrinogen III <=> Coproporphyrinogen III. Uroporphyrinogen III <=> Coproporphyrinogen III + 4 CO2 (R03197, EC 4.1.1.37). Catalysed by uroporphyrinogen decarboxylase: hemE (ONR75_07605).
Step 8: Coproporphyrinogen III <=> Protoporphyrinogen IX. Coproporphyrinogen III + Oxygen <=> Protoporphyrinogen IX + 2 CO2 + 2 H2O (R03220, EC 1.3.3.3). Catalysed by coproporphyrinogen III oxidase: hemF (ONR75_07610). Alternatively: Coproporphyrinogen III + 2 S-Adenosyl-L-methionine <=> Protoporphyrinogen IX + 2 CO2 + 2 L-Methionine + 2 5'-Deoxyadenosine (R06895, EC 1.3.98.3). Catalysed by oxygen-independent coproporphyrinogen III oxidase: hemN (ONR75_28505).
Step 9: Protoporphyrinogen IX => Protoporphyrin. Protoporphyrinogen IX + 3 Acceptor <=> Protoporphyrin + 3 Reduced acceptor (R12605, EC 1.3.99.-). Catalysed by protoporphyrinogen IX oxidase: hemJ (ONR75_01405).
Step 10: Protoporphyrin <=> Heme. Protoporphyrin + Fe2+ <=> Heme + 2 H+ (R00310, EC 4.98.1.1). Catalysed by protoporphyrin/coproporphyrin ferrochelatase: hemH (ONR75_06450).

Reaction sequence 7 (genes listed for only part of it)
Step 1: D-Glyceraldehyde 3-phosphate + Pyruvate <=> 1-Deoxy-D-xylulose 5-phosphate. Pyruvate + D-Glyceraldehyde 3-phosphate <=> 1-Deoxy-D-xylulose 5-phosphate + CO2 (R05636, EC 2.2.1.7). Catalysed by 1-deoxy-D-xylulose-5-phosphate synthase: dxs (ONR75_08245).
Step 2: 1-Deoxy-D-xylulose 5-phosphate <=> 2-C-Methyl-D-erythritol 4-phosphate. 2-C-Methyl-D-erythritol 4-phosphate + NADP+ <=> 1-Deoxy-D-xylulose 5-phosphate + NADPH + H+ (R05688, EC 1.1.1.267). Catalysed by 1-deoxy-D-xylulose-5-phosphate reductoisomerase: dxr (ONR75_19740).
Step 3: 2-C-Methyl-D-erythritol 4-phosphate <=> 4-(Cytidine 5'-diphospho)-2-C-methyl-D-erythritol. 2-C-Methyl-D-erythritol 4-phosphate + CTP <=> 4-(Cytidine 5'-diphospho)-2-C-methyl-D-erythritol + Diphosphate (R05633, EC 2.7.7.60). Catalysed by 2-C-methyl-D-erythritol 4-phosphate cytidylyltransferase / 2-C-methyl-D-erythritol 2,4-cyclodiphosphate synthase: ONR75_17525.
Step 4: 4-(Cytidine 5'-diphospho)-2-C-methyl-D-erythritol <=> 2-Phospho-4-(cytidine 5'-diphospho)-2-C-methyl-D-erythritol. 4-(Cytidine 5'-diphospho)-2-C-methyl-D-erythritol + ATP <=> 2-Phospho-4-(cytidine 5'-diphospho)-2-C-methyl-D-erythritol + ADP (R05634, EC 2.7.1.148). Catalysed by 4-diphosphocytidyl-2-C-methyl-D-erythritol kinase: ONR75_07100.
Step 5: 2-Phospho-4-(cytidine 5'-diphospho)-2-C-methyl-D-erythritol <=> 2-C-Methyl-D-erythritol 2,4-cyclodiphosphate. 2-Phospho-4-(cytidine 5'-diphospho)-2-C-methyl-D-erythritol <=> 2-C-Methyl-D-erythritol 2,4-cyclodiphosphate + CMP (R05637, EC 4.6.1.12). Catalysed by 2-C-methyl-D-erythritol 4-phosphate cytidylyltransferase / 2-C-methyl-D-erythritol 2,4-cyclodiphosphate synthase: ONR75_17525.
Step 6: 2-C-Methyl-D-erythritol 2,4-cyclodiphosphate <=> 1-Hydroxy-2-methyl-2-butenyl 4-diphosphate. 2-C-Methyl-D-erythritol 2,4-cyclodiphosphate + 2 Reduced ferredoxin <=> 1-Hydroxy-2-methyl-2-butenyl 4-diphosphate + H2O + 2 Oxidized ferredoxin (R08689, EC 1.17.7.1). Catalysed by (E)-4-hydroxy-3-methylbut-2-enyl-diphosphate synthase: ispG (ONR75_31320). Alternatively: 1-Hydroxy-2-methyl-2-butenyl 4-diphosphate + H2O + Oxidized flavodoxin <=> 2-C-Methyl-D-erythritol 2,4-cyclodiphosphate + Reduced flavodoxin (R10859, EC 1.17.7.3). Catalysed by (E)-4-hydroxy-3-methylbut-2-enyl-diphosphate synthase: ispG.
Step 7: 1-Hydroxy-2-methyl-2-butenyl 4-diphosphate <=> Isopentenyl diphosphate. 1-Hydroxy-2-methyl-2-butenyl 4-diphosphate + 2 Reduced ferredoxin + 2 H+ <=> Isopentenyl diphosphate + 2 Oxidized ferredoxin + H2O (R05884, EC 1.17.7.4). Catalysed by 4-hydroxy-3-methylbut-2-en-1-yl diphosphate reductase: ispH (ONR75_22845).
Step 8: Isopentenyl diphosphate <=> Dimethylallyl diphosphate. Reaction R01123.

Reaction sequence 8 (genes listed for only part of it)
Step 1: 5-Phospho-alpha-D-ribose 1-diphosphate <=> 1-(5-Phospho-D-ribosyl)-ATP. 1-(5-Phospho-D-ribosyl)-ATP + Diphosphate <=> ATP + 5-Phospho-alpha-D-ribose 1-diphosphate (R01071, EC 2.4.2.17). Catalysed by ATP phosphoribosyltransferase: hisG (ONR75_26455).
Step 2: 1-(5-Phospho-D-ribosyl)-ATP <=> Phosphoribosyl-AMP. 1-(5-Phospho-D-ribosyl)-ATP + H2O <=> Phosphoribosyl-AMP + Diphosphate (R04035, EC 3.6.1.31). Catalysed by phosphoribosyl-ATP pyrophosphohydrolase: ONR75_01320, hisE (ONR75_05205).
Step 3: Phosphoribosyl-AMP <=> 5-(5-Phospho-D-ribosylaminoformimino)-1-(5-phosphoribosyl)-imidazole-4-carboxamide. Phosphoribosyl-AMP + H2O <=> 5-(5-Phospho-D-ribosylaminoformimino)-1-(5-phosphoribosyl)-imidazole-4-carboxamide (R04037, EC 3.5.4.19). Catalysed by phosphoribosyl-AMP cyclohydrolase: hisI (ONR75_13570).
Step 4: 5-(5-Phospho-D-ribosylaminoformimino)-1-(5-phosphoribosyl)-imidazole-4-carboxamide <=> N-(5'-Phospho-D-1'-ribulosylformimino)-5-amino-1-(5''-phospho-D-ribosyl)-4-imidazolecarboxamide. Reaction R04640.
Step 5: N-(5'-Phospho-D-1'-ribulosylformimino)-5-amino-1-(5''-phospho-D-ribosyl)-4-imidazolecarboxamide <=> D-erythro-1-(Imidazol-4-yl)glycerol 3-phosphate. N-(5'-Phospho-D-1'-ribulosylformimino)-5-amino-1-(5''-phospho-D-ribosyl)-4-imidazolecarboxamide + L-Glutamine <=> D-erythro-1-(Imidazol-4-yl)glycerol 3-phosphate + 1-(5'-Phosphoribosyl)-5-amino-4-imidazolecarboxamide + L-Glutamate (R04558, EC 4.3.2.10). Catalysed by imidazole glycerol-phosphate synthase subunit HisF: hisF (ONR75_01325); imidazole glycerol-phosphate synthase subunit HisH: hisH (ONR75_01335).
Step 6: D-erythro-1-(Imidazol-4-yl)glycerol 3-phosphate <=> 3-(Imidazol-4-yl)-2-oxopropyl phosphate. D-erythro-1-(Imidazol-4-yl)glycerol 3-phosphate <=> 3-(Imidazol-4-yl)-2-oxopropyl phosphate + H2O (R03457, EC 4.2.1.19). Catalysed by imidazoleglycerol-phosphate dehydratase: hisB (ONR75_01345).
Step 7: 3-(Imidazol-4-yl)-2-oxopropyl phosphate <=> L-Histidinol phosphate. L-Histidinol phosphate + 2-Oxoglutarate <=> 3-(Imidazol-4-yl)-2-oxopropyl phosphate + L-Glutamate (R03243, EC 2.6.1.9). Catalysed by histidinol-phosphate aminotransferase: hisC (ONR75_05610).
Step 8: L-Histidinol phosphate <=> L-Histidinol. L-Histidinol phosphate + H2O <=> L-Histidinol + Orthophosphate (R03013, EC 3.1.3.15). Catalysed by histidinol-phosphatase: hisN (ONR75_06560).
Step 9: L-Histidinol <=> L-Histidinal. Reaction R03012.
Step 10: L-Histidinal <=> L-Histidine. Reaction R01163.

Reaction sequence 9 (genes listed for only part of it)
Step 1: L-Aspartate <=> 4-Phospho-L-aspartate. Reaction R00480.
Step 2: 4-Phospho-L-aspartate <=> L-Aspartate 4-semialdehyde. L-Aspartate 4-semialdehyde + Orthophosphate + NADP+ <=> 4-Phospho-L-aspartate + NADPH + H+ (R02291, EC 1.2.1.11). Catalysed by aspartate-semialdehyde dehydrogenase: ONR75_02190.
Step 3: L-Aspartate 4-semialdehyde <=> (2S,4S)-4-Hydroxy-2,3,4,5-tetrahydrodipicolinate. L-Aspartate 4-semialdehyde + Pyruvate <=> (2S,4S)-4-Hydroxy-2,3,4,5-tetrahydrodipicolinate + H2O (R10147, EC 4.3.3.7). Catalysed by 4-hydroxy-tetrahydrodipicolinate synthase: ONR75_06500, dapA (ONR75_11475), ONR75_11590, ONR75_14510, dapA (ONR75_15280), ONR75_16605, dapA (ONR75_18380), ONR75_19685, ONR75_24280.
Step 4: (2S,4S)-4-Hydroxy-2,3,4,5-tetrahydrodipicolinate <=> 2,3,4,5-Tetrahydrodipicolinate. 2,3,4,5-Tetrahydrodipicolinate + NAD+ + H2O <=> (2S,4S)-4-Hydroxy-2,3,4,5-tetrahydrodipicolinate + NADH + H+ (R04198, EC 1.17.1.8). Catalysed by 4-hydroxy-tetrahydrodipicolinate reductase: dapB (ONR75_01155). Alternatively: 2,3,4,5-Tetrahydrodipicolinate + NADP+ + H2O <=> (2S,4S)-4-Hydroxy-2,3,4,5-tetrahydrodipicolinate + NADPH + H+ (R04199, EC 1.17.1.8). Catalysed by 4-hydroxy-tetrahydrodipicolinate reductase: dapB.
Step 5: 2,3,4,5-Tetrahydrodipicolinate <=> LL-2,6-Diaminoheptanedioate. Reaction R07613.
Step 6: LL-2,6-Diaminoheptanedioate <=> meso-2,6-Diaminoheptanedioate (R02735, EC 5.1.1.7). Catalysed by diaminopimelate epimerase: dapF (ONR75_02300).
Step 7: meso-2,6-Diaminoheptanedioate <=> L-Lysine. meso-2,6-Diaminoheptanedioate <=> L-Lysine + CO2 (R00451, EC 4.1.1.20). Catalysed by diaminopimelate decarboxylase: lysA (ONR75_05555).

Reaction sequence 10 (genes listed for only part of it)
Step 1: Phosphoenolpyruvate + D-Erythrose 4-phosphate <=> 2-Dehydro-3-deoxy-D-arabino-heptonate 7-phosphate. Phosphoenolpyruvate + D-Erythrose 4-phosphate + H2O <=> 2-Dehydro-3-deoxy-D-arabino-heptonate 7-phosphate + Orthophosphate (R01826, EC 2.5.1.54). Catalysed by 3-deoxy-7-phosphoheptulonate synthase: ONR75_21220.
Step 2: 2-Dehydro-3-deoxy-D-arabino-heptonate 7-phosphate <=> 3-Dehydroquinate. 2-Dehydro-3-deoxy-D-arabino-heptonate 7-phosphate <=> 3-Dehydroquinate + Orthophosphate (R03083, EC 4.2.3.4). Catalysed by 3-dehydroquinate synthase: aroB (ONR75_31165).
Step 3: 3-Dehydroquinate <=> 3-Dehydroshikimate. 3-Dehydroquinate <=> 3-Dehydroshikimate + H2O (R03084, EC 4.2.1.10). Catalysed by 3-dehydroquinate dehydratase II: ONR75_08175, aroQ (ONR75_16565).
Step 4: 3-Dehydroshikimate <=> Shikimate. Reaction R02413.
Step 5: Shikimate <=> Shikimate 3-phosphate. ATP + Shikimate <=> ADP + Shikimate 3-phosphate (R02412, EC 2.7.1.71). Catalysed by shikimate kinase: ONR75_31170.
Step 6: Shikimate 3-phosphate <=> 5-O-(1-Carboxyvinyl)-3-phosphoshikimate. Phosphoenolpyruvate + Shikimate 3-phosphate <=> Orthophosphate + 5-O-(1-Carboxyvinyl)-3-phosphoshikimate (R03460, EC 2.5.1.19). Catalysed by 3-phosphoshikimate 1-carboxyvinyltransferase: aroA (ONR75_00830).
Step 7: 5-O-(1-Carboxyvinyl)-3-phosphoshikimate <=> Chorismate. 5-O-(1-Carboxyvinyl)-3-phosphoshikimate <=> Chorismate + Orthophosphate (R01714, EC 4.2.3.5). Catalysed by chorismate synthase: aroC (ONR75_08205).

Reaction sequence 11 (genes listed for only part of it)
Step 1: L-Glutamyl-tRNA(Glu) <=> (S)-4-Amino-5-oxopentanoate. Reaction R04109.
Step 2: (S)-4-Amino-5-oxopentanoate <=> 5-Aminolevulinate. Reaction R02272.
Step 3: 5-Aminolevulinate <=> Porphobilinogen. Reaction R00036 (hemB), as in step 4 of reaction sequence 6.
Step 4: Porphobilinogen <=> Hydroxymethylbilane. Reaction R00084 (hemC), as in step 5 of reaction sequence 6.
Step 5: Hydroxymethylbilane <=> Uroporphyrinogen III. Reaction R03165 (ONR75_24680), as in step 6 of reaction sequence 6.
Step 6: Uroporphyrinogen III <=> Precorrin 2. 2 S-Adenosyl-L-methionine + Uroporphyrinogen III <=> 2 S-Adenosyl-L-homocysteine + Precorrin 2 (R03194, EC 2.1.1.107). Catalysed by uroporphyrin-III C-methyltransferase / precorrin-2 dehydrogenase / sirohydrochlorin ferrochelatase: cysG (ONR75_27190).
Step 7: Precorrin 2 <=> Sirohydrochlorin. Precorrin 2 + NAD+ <=> Sirohydrochlorin + NADH + H+ (R03947, EC 1.3.1.76). Catalysed by uroporphyrin-III C-methyltransferase / precorrin-2 dehydrogenase / sirohydrochlorin ferrochelatase: cysG.
Step 8: Sirohydrochlorin <=> Siroheme. Siroheme + 2 H+ <=> Fe2+ + Sirohydrochlorin (R02864, EC 4.99.1.4). Catalysed by uroporphyrin-III C-methyltransferase / precorrin-2 dehydrogenase / sirohydrochlorin ferrochelatase: cysG.

Reaction sequence 12 (genes listed for only part of it)
Step 1: L-Aspartate <=> 4-Phospho-L-aspartate. Reaction R00480.
Step 2: 4-Phospho-L-aspartate <=> L-Aspartate 4-semialdehyde. Reaction R02291 (ONR75_02190), as in step 2 of reaction sequence 9.
Step 3: L-Aspartate 4-semialdehyde <=> L-Homoserine. L-Homoserine + NAD+ <=> L-Aspartate 4-semialdehyde + NADH + H+ (R01773, EC 1.1.1.3). Catalysed by homoserine dehydrogenase: ONR75_17025. Alternatively: L-Homoserine + NADP+ <=> L-Aspartate 4-semialdehyde + NADPH + H+ (R01775, EC 1.1.1.3). Catalysed by homoserine dehydrogenase: ONR75_17025.
Step 4: L-Homoserine <=> O-Phospho-L-homoserine. ATP + L-Homoserine <=> ADP + O-Phospho-L-homoserine (R01771, EC 2.7.1.39). Catalysed by homoserine kinase type II: ONR75_05165.
Step 5: O-Phospho-L-homoserine <=> L-Threonine. O-Phospho-L-homoserine + H2O <=> L-Threonine + Orthophosphate (R01466, EC 4.2.3.1). Catalysed by threonine synthase: thrC (ONR75_31515).

Reaction sequence 13 (genes listed for only part of it)
Step 1: D-Glucose 1-phosphate <=> ADP-glucose. Reaction R00948.
Step 2: ADP-glucose <=> Amylose. ADP-glucose + Amylose <=> ADP + Amylose (R02421, EC 2.4.1.21). Catalysed by starch synthase: glgA (ONR75_09395).
Step 3: Amylose <=> Starch (R02110, EC 2.4.1.18). Catalysed by 1,4-alpha-glucan branching enzyme: glgB (ONR75_09615).
Step 4: Starch <=> Maltodextrin. Starch + n H2O <=> (n+1) Maltodextrin (R11261, EC 3.2.1.68). Catalysed by isoamylase: glgX (ONR75_28625).
Step 5: Maltodextrin <=> 1-alpha-D-[(1->4)-alpha-D-Glucosyl](n-1)-alpha-D-glucopyranoside (R01824, EC 5.4.99.15). Catalysed by (1->4)-alpha-D-glucan 1-alpha-D-glucosylmutase: treY (ONR75_09600).
Step 6: 1-alpha-D-[(1->4)-alpha-D-Glucosyl](n-1)-alpha-D-glucopyranoside <=> alpha,alpha-Trehalose. 1-alpha-D-[(1->4)-alpha-D-Glucosyl](n-1)-alpha-D-glucopyranoside + H2O <=> alpha,alpha-Trehalose + Maltodextrin (R11256, EC 3.2.1.141). Catalysed by maltooligosyltrehalose trehalohydrolase: treZ (ONR75_09605).

Reaction sequence 14 (genes listed for only part of it)
Step 1: Acetyl-CoA + Oxaloacetate <=> Citrate. Citrate + CoA <=> Acetyl-CoA + H2O + Oxaloacetate (R00351, EC 2.3.3.1). Catalysed by citrate synthase: gltA (ONR75_19670).
Step 2: Citrate <=> cis-Aconitate. Reaction R01325.
Step 3: cis-Aconitate <=> Isocitrate. Reaction R01900.
Step 4: Isocitrate <=> Glyoxylate. Isocitrate <=> Succinate + Glyoxylate (R00479, EC 4.1.3.1). Catalysed by isocitrate/methylisocitrate lyase: ONR75_29600.
Step 5: Acetyl-CoA + Glyoxylate <=> (S)-Malate. (S)-Malate + CoA <=> Acetyl-CoA + H2O + Glyoxylate (R00472, EC 2.3.3.9). Catalysed by malate synthase: ONR75_27205.
Step 6: (S)-Malate <=> Oxaloacetate. (S)-Malate + NAD+ <=> Oxaloacetate + NADH + H+ (R00342, EC 1.1.1.37). Catalysed by malate dehydrogenase: mdh (ONR75_02430).

Reaction sequence 15 (genes listed for only part of it)
Step 1: L-Valine <=> 3-Methyl-2-oxobutanoic acid. Reaction R01214 (ONR75_26150), as in step 5 of reaction sequence 1.
Step 2: 3-Methyl-2-oxobutanoic acid <=> 2-Dehydropantoate. 5,10-Methylenetetrahydrofolate + 3-Methyl-2-oxobutanoic acid + H2O <=> Tetrahydrofolate + 2-Dehydropantoate (R01226, EC 2.1.2.11). Catalysed by 3-methyl-2-oxobutanoate hydroxymethyltransferase: panB (ONR75_20405).
Step 3: 2-Dehydropantoate <=> (R)-Pantoate. (R)-Pantoate + NADP+ <=> 2-Dehydropantoate + NADPH + H+ (R02472, EC 1.1.1.169). Catalysed by 2-dehydropantoate 2-reductase: ONR75_04590.
Step 4: New starting compound: L-Aspartate <=> beta-Alanine. Reaction R00489.
Step 5: (R)-Pantoate + beta-Alanine <=> Pantothenate. ATP + (R)-Pantoate + beta-Alanine <=> AMP + Diphosphate + Pantothenate (R02473, EC 6.3.2.1). Catalysed by pantoate--beta-alanine ligase: panC (ONR75_14950).

Reaction sequence 16
Step 1: 3-Methyl-2-oxobutanoic acid + Acetyl-CoA <=> alpha-Isopropylmalate. alpha-Isopropylmalate + CoA <=> Acetyl-CoA + 3-Methyl-2-oxobutanoic acid + H2O (R01213, EC 2.3.3.13). Catalysed by 2-isopropylmalate synthase: ONR75_24270.
Step 2: alpha-Isopropylmalate <=> (2R,3S)-3-Isopropylmalate. alpha-Isopropylmalate <=> 2-Isopropylmaleate + H2O (R03968, EC 4.2.1.33). Catalysed by 3-isopropylmalate/(R)-2-methylmalate dehydratase small subunit: leuD (ONR75_02205). Then: (2R,3S)-3-Isopropylmalate <=> 2-Isopropylmaleate + H2O (R04001, EC 4.2.1.33). Catalysed by 3-isopropylmalate/(R)-2-methylmalate dehydratase small subunit: leuD.
Step 3: (2R,3S)-3-Isopropylmalate => 4-Methyl-2-oxopentanoate. (2R,3S)-3-Isopropylmalate + NAD+ <=> (2S)-2-Isopropyl-3-oxosuccinate + NADH + H+ (R04426, EC 1.1.1.85). Catalysed by 3-isopropylmalate dehydrogenase: leuB (ONR75_02175). Then: 4-Methyl-2-oxopentanoate + CO2 <=> (2S)-2-Isopropyl-3-oxosuccinate (R01652). Non-enzymatic.

Reaction sequence 17 (genes listed for only part of it)
Step 1: Ammonia <=> L-Glutamine. ATP + L-Glutamate + Ammonia <=> ADP + Orthophosphate + L-Glutamine (R00253, EC 6.3.1.2). Catalysed by glutamine synthetase: ONR75_09170, glnA (ONR75_16210), ONR75_16990.
Step 2: L-Glutamine <=> Carbamoyl phosphate. 2 ATP + L-Glutamine + HCO3- + H2O <=> 2 ADP + Orthophosphate + L-Glutamate + Carbamoyl phosphate (R00575, EC 6.3.5.5). Catalysed by carbamoyl-phosphate synthase large subunit: carB (ONR75_07070); carbamoyl-phosphate synthase small subunit: carA (ONR75_29215).
Step 3: Carbamoyl phosphate <=> L-Citrulline. Carbamoyl phosphate + L-Ornithine <=> Orthophosphate + L-Citrulline (R01398, EC 2.1.3.3). Catalysed by ornithine carbamoyltransferase: argF (ONR75_03025).
Step 4: L-Citrulline <=> N-(L-Arginino)succinate. Reaction R01954.
Step 5: N-(L-Arginino)succinate <=> L-Arginine. N-(L-Arginino)succinate <=> Fumarate + L-Arginine (R01086, EC 4.3.2.1). Catalysed by argininosuccinate lyase: argH (ONR75_05545), ONR75_13205.
Step 6: L-Arginine <=> CO2 + Ammonia. Reaction R13308.

Reaction sequence 18 (genes listed for only part of it)
Step 1: D-Glucose 1-phosphate <=> dTDP-glucose. dTTP + D-Glucose 1-phosphate <=> Diphosphate + dTDP-glucose (R02328, EC 2.7.7.24). Catalysed by glucose-1-phosphate thymidylyltransferase: rfbA (ONR75_25245).
Step 2: dTDP-glucose <=> dTDP-4-oxo-6-deoxy-D-glucose. dTDP-glucose <=> dTDP-4-oxo-6-deoxy-D-glucose + H2O (R06513, EC 4.2.1.46). Catalysed by dTDP-glucose 4,6-dehydratase: rfbB (ONR75_25255).
Step 3: dTDP-4-oxo-6-deoxy-D-glucose <=> dTDP-4-dehydro-beta-L-rhamnose. Reaction R06514.
Step 4: dTDP-4-dehydro-beta-L-rhamnose <=> dTDP-L-rhamnose. dTDP-L-rhamnose + NADP+ <=> dTDP-4-dehydro-beta-L-rhamnose + NADPH + H+ (R02777, EC 1.1.1.133). Catalysed by dTDP-4-dehydrorhamnose reductase: rfbD (ONR75_25250).

Reaction sequence 19 (genes listed for only part of it)
Step 1: Dimethylallyl diphosphate + Isopentenyl diphosphate <=> Geranyl diphosphate. Dimethylallyl diphosphate + Isopentenyl diphosphate <=> Diphosphate + Geranyl diphosphate (R01658, EC 2.5.1.1). Catalysed by farnesyl diphosphate synthase: ONR75_31300.
Step 2: Geranyl diphosphate + Isopentenyl diphosphate <=> trans,trans-Farnesyl diphosphate. Geranyl diphosphate + Isopentenyl diphosphate <=> Diphosphate + trans,trans-Farnesyl diphosphate (R02003, EC 2.5.1.10). Catalysed by farnesyl diphosphate synthase: ONR75_31300.
Step 3: trans,trans-Farnesyl diphosphate + Isopentenyl diphosphate <=> Geranylgeranyl diphosphate. Reaction R02061.

Further reactions
  3-Oxo-OPC8-CoA <=> OPC6-CoA. OPC6-CoA + Acetyl-CoA <=> CoA + 3-Oxo-OPC8-CoA (R07891, EC 2.3.1.16). Catalysed by acetyl-CoA acyltransferase: ONR75_09520, ONR75_28480.
  3-Oxo-OPC6-CoA <=> OPC4-CoA. OPC4-CoA + Acetyl-CoA <=> CoA + 3-Oxo-OPC6-CoA (R07895, EC 2.3.1.16). Catalysed by acetyl-CoA acyltransferase: ONR75_09520, ONR75_28480.
  3-Oxo-OPC4-CoA <=> (+)-7-Isojasmonic acid CoA. (+)-7-Isojasmonic acid CoA + Acetyl-CoA <=> CoA + 3-Oxo-OPC4-CoA (R07899, EC 2.3.1.16). Catalysed by acetyl-CoA acyltransferase: ONR75_09520, ONR75_28480.
  Geranylgeranyl diphosphate <=> Prephytoene diphosphate. 2 Geranylgeranyl diphosphate <=> Diphosphate + Prephytoene diphosphate (R02065, EC 2.5.1.32). Catalysed by 15-cis-phytoene synthase: ONR75_19185.
  Prephytoene diphosphate <=> 15-cis-Phytoene. Prephytoene diphosphate <=> Diphosphate + 15-cis-Phytoene (R04218, EC 2.5.1.32). Catalysed by 15-cis-phytoene synthase: ONR75_19185.
  Acetyl-CoA <=> Acetoacetyl-CoA. 2 Acetyl-CoA <=> CoA + Acetoacetyl-CoA (R00238, EC 2.3.1.16, 2.3.1.9). Catalysed by acetyl-CoA C-acetyltransferase: ONR75_14495, ONR75_20885, ONR75_23705, ONR75_23805, ONR75_25985, ONR75_29705, ONR75_31650; acetyl-CoA acyltransferase: ONR75_09520, ONR75_28480.
  (5S,6S)-6-Amino-5-hydroxycyclohexa-1,3-diene-1-carboxylate <=> (1R,6S)-6-Amino-5-oxocyclohex-2-ene-1-carboxylate (R09707, EC 5.3.3.17). Catalysed by trans-2,3-dihydro-3-hydroxyanthranilate isomerase: ONR75_14750.
  5-Methylphenazine-1-carboxylate <=> Pyocyanine. 5-Methylphenazine-1-carboxylate + NADH + Oxygen <=> Pyocyanine + NAD+ + CO2 + H2O (R11346, EC 1.14.13.218). Catalysed by 5-methylphenazine-1-carboxylate 1-monooxygenase: ONR75_09850, ONR75_27935.
  Demethylmenaquinol <=> Menaquinol. Demethylmenaquinol + S-Adenosyl-L-methionine <=> Menaquinol + S-Adenosyl-L-homocysteine (R09736, EC 2.1.1.163). Catalysed by demethylmenaquinone methyltransferase / 2-methoxy-6-polyprenyl-1,4-benzoquinol methylase: ubiE (ONR75_00705).
  4-Hydroxybenzoate + all-trans-Polyprenyl diphosphate <=> 4-Hydroxy-3-polyprenylbenzoate. all-trans-Polyprenyl diphosphate + 4-Hydroxybenzoate <=> 4-Hydroxy-3-polyprenylbenzoate + Diphosphate (R05000, EC 2.5.1.39). Catalysed by 4-hydroxybenzoate polyprenyltransferase: ubiA (ONR75_26435).
  2-Polyprenyl-6-hydroxyphenol <=> 2-Polyprenyl-6-methoxyphenol. 2-Polyprenyl-6-hydroxyphenol + S-Adenosyl-L-methionine <=> 2-Polyprenyl-6-methoxyphenol + S-Adenosyl-L-homocysteine (R08769, EC 2.1.1.222). Catalysed by 2-polyprenyl-6-hydroxyphenyl methylase / 3-demethylubiquinone-9 3-methyltransferase: ubiG (ONR75_04950).
  2-Methoxy-6-all-trans-polyprenyl-1,4-benzoquinol <=> 5-Methoxy-2-methyl-3-(all-trans-polyprenyl)benzene-1,4-diol. S-Adenosyl-L-methionine + 2-Methoxy-6-all-trans-polyprenyl-1,4-benzoquinol <=> S-Adenosyl-L-homocysteine + 5-Methoxy-2-methyl-3-(all-trans-polyprenyl)benzene-1,4-diol (R09737, EC 2.1.1.201). Catalysed by demethylmenaquinone methyltransferase / 2-methoxy-6-polyprenyl-1,4-benzoquinol methylase: ubiE.
  3-Demethylubiquinol <=> Ubiquinol. S-Adenosyl-L-methionine + 3-Demethylubiquinol <=> S-Adenosyl-L-homocysteine + Ubiquinol (R12657, EC 2.1.1.64). Catalysed by 2-polyprenyl-6-hydroxyphenyl methylase / 3-demethylubiquinone-9 3-methyltransferase: ubiG.
  D-Fructose 6-phosphate <=> D-Mannose 6-phosphate. D-Mannose 6-phosphate <=> D-Fructose 6-phosphate (R00772, EC 5.3.1.8). Catalysed by mannose-1-phosphate guanylyltransferase / mannose-6-phosphate isomerase: ONR75_23160.
  D-Mannose 6-phosphate <=> D-Mannose 1-phosphate (R01818, EC 5.4.2.8). Catalysed by phosphomannomutase / phosphoglucomutase: ONR75_24580.
  D-Mannose 1-phosphate <=> GDP-mannose. GTP + D-Mannose 1-phosphate <=> Diphosphate + GDP-mannose (R00885, EC 2.7.7.13). Catalysed by mannose-1-phosphate guanylyltransferase / mannose-6-phosphate isomerase: ONR75_23160.
  Anthranilate <=> Anthraniloyl-CoA. ATP + Anthranilate + CoA <=> AMP + Diphosphate + Anthraniloyl-CoA (R00982, EC 6.2.1.32). Catalysed by 2-aminobenzoate-CoA ligase: ONR75_09900.
  Anthraniloyl-CoA <=> 2-Methylquinolin-4-ol. Anthraniloyl-CoA + 2 Malonyl-CoA <=> 2-Methylquinolin-4-ol + 3 CO2 + 3 CoA (R12049, EC 2.3.1.-). Catalysed by acyl carrier protein: ONR75_20280.
  Indoleglycerol phosphate <=> Indole. Indoleglycerol phosphate <=> Indole + D-Glyceraldehyde 3-phosphate (R02340, EC 4.2.1.20). Catalysed by tryptophan synthase alpha chain: trpA; tryptophan synthase beta chain: trpB.
  L-Methionine <=> S-Adenosyl-L-methionine. Orthophosphate + Diphosphate + S-Adenosyl-L-methionine <=> ATP + L-Methionine + H2O (R00177, EC 2.5.1.6). Catalysed by S-adenosylmethionine synthetase: metK (ONR75_24590).
  Prephenate <=> Phenylpyruvate. Prephenate <=> Phenylpyruvate + H2O + CO2 (R01373, EC 4.2.1.51, 4.2.1.91). Catalysed by cyclohexadienyl dehydratase: ONR75_18675; prephenate dehydratase: ONR75_27590.
  Phenylpyruvate <=> L-Phenylalanine. L-Phenylalanine + 2-Oxoglutarate <=> Phenylpyruvate + L-Glutamate (R00694, EC 2.6.1.1, 2.6.1.9). Catalysed by aspartate aminotransferase: ONR75_25850; histidinol-phosphate aminotransferase: hisC.
  L-Arogenate <=> L-Tyrosine. L-Arogenate + NAD+ <=> L-Tyrosine + CO2 + NADH + H+ (R00732, EC 1.3.1.43). Catalysed by cyclohexadieny/prephenate dehydrogenase: ONR75_05605.
  L-Arogenate <=> L-Phenylalanine. L-Arogenate <=> L-Phenylalanine + H2O + CO2 (R00691, EC 4.2.1.51, 4.2.1.91). Catalysed by cyclohexadienyl dehydratase: ONR75_18675; prephenate dehydratase: ONR75_27590.
  3-Dehydroshikimate <=> 3,4-Dihydroxybenzoate. 3-Dehydroshikimate <=> 3,4-Dihydroxybenzoate + H2O (R01627, EC 4.2.1.118). Catalysed by 3-dehydroshikimate dehydratase: ONR75_09085.
  L-Glutamate + L-Cysteine => gamma-L-Glutamyl-L-cysteine. ATP + L-Glutamate + L-Cysteine <=> ADP + Orthophosphate + gamma-L-Glutamyl-L-cysteine (R00894, EC 6.3.2.2). Catalysed by glutamate---cysteine ligase: ONR75_31620.
  L-Histidine => Hercynine. L-Histidine + 3 S-Adenosyl-L-methionine + H+ <=> Hercynine + 3 S-Adenosyl-L-homocysteine (R01169, EC 2.1.1.44). Catalysed by L-histidine Nalpha-methyltransferase: egtD (ONR75_12825).
  trans,trans-Farnesyl diphosphate <=> di-trans,poly-cis-Undecaprenyl diphosphate. trans,trans-Farnesyl diphosphate + 8 Isopentenyl diphosphate <=> di-trans,poly-cis-Undecaprenyl diphosphate + 8 Diphosphate (R06447, EC 2.5.1.31). Catalysed by undecaprenyl diphosphate synthase: ONR75_19750.
  trans,trans-Farnesyl diphosphate <=> all-trans-Octaprenyl diphosphate. trans,trans-Farnesyl diphosphate + 5 Isopentenyl diphosphate <=> all-trans-Octaprenyl diphosphate + 5 Diphosphate (R09248, EC 2.5.1.90). Catalysed by octaprenyl-diphosphate synthase: ONR75_07105.
  Acyl-carrier protein + Malonyl-CoA <=> Malonyl-[acyl-carrier protein]. Malonyl-CoA + Acyl-carrier protein <=> CoA + Malonyl-[acyl-carrier protein] (R01626, EC 2.3.1.39). Catalysed by [acyl-carrier-protein] S-malonyltransferase: fabD (ONR75_20290).

This pathway is Biosynthesis of secondary metabolites - Rhodopseudomonas sp. P2A-2r.
KEGG pathway rhor01110
Class: Pathway map
